One subsystem of 1009464.3 (emmamglass/Gardnerella_Pangenome), a genome-scale metabolic model of Gardnerella vaginalis HMP9231: 11 reactions and 12 genes.
The model file names no subsystems; reactions are grouped by the subsystem or pathway that their identifiers have in BiGG, VMH, KEGG or MetaCyc, so a group may be only a fragment of its pathway.
The model names genes by KEGG entries, such as blo:BL0493. These are probably homologs, not this organism's own genes.

- ATP + L-Aspartate <-> ADP + 4-Phospho-L-aspartate in the cytosol. Aspartate Kinase (EC 2.7.2.4), encoded by blo:BL0493 or gvg:HMPREF0421_20042.
- NADPH + H+ + 4-Phospho-L-aspartate <-> L-Aspartate4-semialdehyde + NADP + Phosphate in the cytosol. Aspartate-Semialdehyde Dehydrogenase (EC 1.2.1.11), encoded by kci:CKCE_0405 or gvh:HMPREF9231_1322.
- NAD + L-Homoserine <-> NADH + H+ + L-Aspartate4-semialdehyde in the cytosol. Homoserine Dehydrogenase (EC 1.1.1.3), encoded by gvh:HMPREF9231_1241.
- NADP + L-Homoserine <-> NADPH + H+ + L-Aspartate4-semialdehyde in the cytosol. Homoserine Dehydrogenase (EC 1.1.1.3), encoded by gvh:HMPREF9231_1241.
- Creatine + H2O -> Urea + Sarcosine in the cytosol. Creatine amidinohydrolase (EC 3.5.3.3), encoded by bph:Bphy_6284.
- L-Homoserine + ATP -> ADP + H+ + O-Phospho-L-homoserine in the cytosol. ATP:L-homoserine O-phosphotransferase (EC 2.7.1.39), encoded by gvh:HMPREF9231_1047 or gvh:HMPREF9231_1240.
- O-Phospho-L-homoserine + H2O -> L-Threonine + Phosphate in the cytosol. O-Phospho-L-homoserine phospho-lyase (adding water) (EC 4.2.3.1, 4.2.99.2), encoded by gvh:HMPREF9231_0704.
- phosphoserine + H2O -> L-Serine + Phosphate in the cytosol. L-O-Phosphoserine phosphohydrolase (EC 3.1.3.3), encoded by gvh:HMPREF9231_0776.
- L-Serine -> NH3 + Pyruvate in the cytosol. L-Serine Ammonia-Lyase (EC 4.2.1.13, 4.3.1.17, 4.3.1.19), encoded by gvg:HMPREF0421_20456.
- Ectoine + H2O <-> (2S)-2-acetamido-4-aminobutanoate in the cytosol. R09800 (EC 3.5.4.44), encoded by rsq:Rsph17025_3177.
- NAD + Glycine + Tetrahydrofolate <-> NADH + CO2 + NH3 + 5-10-Methylenetetrahydrofolate in the cytosol. Glycine Cleavage System (EC 1.4.4.2, 1.8.1.4, 2.1.2.10), no gene assigned.

Genes: blo:BL0493, gvg:HMPREF0421_20042, gvh:HMPREF9231_0704, bph:Bphy_6284, gvh:HMPREF9231_1047, gvh:HMPREF9231_1240, gvh:HMPREF9231_0776, kci:CKCE_0405, gvh:HMPREF9231_1322, gvh:HMPREF9231_1241, rsq:Rsph17025_3177, gvg:HMPREF0421_20456

Subsystem: Glycine, serine and threonine metabolism